Alanine, aspartate and glutamate metabolism in Chlorobium chlorochromatii CaD3
Subsystem of KBase model GCF_000012585.1, a genome-scale metabolic model of Chlorobium chlorochromatii CaD3. It holds 11 reactions and 16 genes.
The model file names no subsystems; reactions are grouped by the subsystem or pathway that their identifiers have in BiGG, VMH, KEGG or MetaCyc, so a group may be only a fragment of its pathway.

1. L-Aspartic acid:oxygen oxidoreductase (deaminating), EC 1.4.3.16, 1.4.3.2
   H2O + O2 + L-Aspartate -> NH3 + H2O2 + Oxaloacetate  (cytosol)
   Genes: CAG_RS06050

2. L-Aspartate:2-oxoglutarate aminotransferase, EC 2.6.1.1
   2-Oxoglutarate + L-Aspartate <-> L-Glutamate + Oxaloacetate  (cytosol)
   Genes: CAG_RS07560 and CAG_RS04215 and CAG_RS07550 and CAG_RS05355

3. L-glutamine:D-fructose-6-phosphate isomerase (deaminating), EC 2.6.1.16
   L-Glutamine + D-fructose-6-phosphate <-> L-Glutamate + D-Glucosamine phosphate  (cytosol)
   Genes: CAG_RS00025

4. L-Glutamate:ammonia ligase (ADP-forming), EC 6.3.1.2
   ATP + NH3 + L-Glutamate -> ADP + Phosphate + L-Glutamine + H+  (cytosol)
   Genes: CAG_RS08350

5. L-Glutamine amidohydrolase, EC 3.5.1.2, 3.5.1.38, 6.3.5.4
   H2O + L-Glutamine -> NH3 + L-Glutamate  (cytosol)
   Genes: CAG_RS05615

6. L-Glutamate:NADP+ oxidoreductase (transaminating), EC 1.4.1.13
   NADP + 2 L-Glutamate <-> NADPH + 2-Oxoglutarate + L-Glutamine + H+  (cytosol)
   Genes: CAG_RS01000 and CAG_RS00995 and CAG_RS03085 and CAG_RS02865

7. L-aspartate:L-glutamine amido-ligase (AMP-forming), EC 6.3.5.4
   H2O + ATP + L-Aspartate + L-Glutamine -> PPi + AMP + L-Glutamate + 2 H+ + L-Asparagine  (cytosol)

8. Succinate-semialdehyde:NAD+ oxidoreductase, EC 1.2.1.16, 1.2.1.24
   H2O + NAD + 4-Oxobutanoate -> NADH + Succinate + 2 H+  (cytosol)
   Genes: CAG_RS01740

9. L-Alanine:NAD+ oxidoreductase (deaminating), EC 1.4.1.1
   H2O + NAD + L-Alanine <-> NADH + NH3 + Pyruvate + H+  (cytosol)
   Genes: CAG_RS09795

10. L-Citrulline:L-aspartate ligase (AMP-forming), EC 6.3.4.5
   ATP + L-Aspartate + Citrulline <-> PPi + AMP + 2 H+ + L-Argininosuccinate  (cytosol)
   Genes: CAG_RS04110

11. 2-(Nomega-L-arginino)succinate arginine-lyase (fumarate-forming), EC 4.3.2.1
   L-Argininosuccinate <-> L-Arginine + Fumarate  (cytosol)
   Genes: CAG_RS03885